One subsystem of Path2Models BMID000000141207, a genome-scale metabolic model of Prochlorococcus marinus subsp. pastoris (strain CCMP1986 / MED4): 3 reactions and 3 genes.
The model assigns no subsystems; reactions are grouped by the KEGG pathway of their KEGG reaction, so a group may be only a fragment of its pathway. Arrows are two-way because the pipeline did not curate directions.

- D-xylulose 5-phosphate(2-) ⇌ D-ribulose 5-phosphate(2-) in the intracellular. D-Ribulose-5-phosphate 3-epimerase (EC 5.1.3.1), encoded by PMM0766. KEGG R01529.
- H2O + UDP-D-glucose(2-) + 2 NAD(+) ⇌ 3 H(+) + 2 NADH(2-) + UDP-alpha-D-glucuronate(3-) in the intracellular. UDP-glucose:NAD+ 6-oxidoreductase (EC 1.1.1.22), encoded by PMM1261. KEGG R00286.
- H2O + NADP(+) + 2,5-dioxopentanoate ⇌ 2 H(+) + 2-oxoglutarate + NADPH in the intracellular. 2,5-dioxopentanoate:NADP+ 5-oxidoreductase (EC 1.2.1.-, 1.2.1.26, 1.2.1.3), encoded by PMM0331. KEGG R00264.

Subsystem: Pentose and glucuronate interconversions